One subsystem of Generated by homology with MetaCyc database (JunGeng/Microbiota-D3), a genome-scale metabolic model of Bifidobacterium pseudocatenulatum DSM 20438 = JCM 1200 = LMG 10505: 3 reactions and 2 genes.

1. formate--tetrahydrofolate ligase;formate:tetrahydrofolate ligase;formyltetrahydrofolate synthetase;formate:tetrahydropteroylpolyglutamate ligase;formate-tetrahydrofolate ligase, EC 6.3.4.3
   ATP + formate + H4PteGlun <=> ADP + FORMYL-THF-GLU-N + phosphate  (system)
   Genes: BBPC_RS00885 [WP_004220253.1]

2. methenyl tetrahydrofolate cyclohydrolase;methenyltetrahydrofolate cyclohydrolase;5,10-methenyltetrahydrofolate 5-hydrolase (decyclizing);5,10-methenyl-tetrahydropteroyl-[gamma-Glu] 5-hydrolase (decyclizing), EC 3.5.4.9
   5-10-METHENYL-THF-GLU-N + H2O <=> FORMYL-THF-GLU-N + H+  (system)
   Genes: BBPC_RS03835 [WP_004221587.1]

3. NADP-dependent methylene tetrahydrofolate dehydrogenase;NADP+-dependent methylenetetrahydrofolate dehydrogenase;NADP-dependent methylenetetrahydrofolate dehydrogenase;5,10-methylenetetrahydrofolate:NADP+ oxidoreductase, EC 1.5.1.5
   (-)CH2H4folate + NADP+ <=> 5-10-METHENYL-THF-GLU-N + NADPH  (system)
   Genes: BBPC_RS03835 [WP_004221587.1]

Subsystem: formate assimilation into 5,10-methylenetetrahydrofolate